Pathway: Metabolic pathways - Daphnia pulicaria (part 9 of 9)
KEGG pathway dpz01100
Organism: Daphnia pulicaria (Eukaryotes > Animals > other Arthropods > Crustaceans)
The steps and any description are KEGG's general ones. This genome's genes are matched to them by orthology.

## Further reactions
* Carbamate <=> Carbamoyl phosphate. ATP + Carbamate <=> ADP + Carbamoyl phosphate (R01395, EC 6.3.5.5). Catalysed by carbamoyl-phosphate synthase / aspartate carbamoyltransferase / dihydroorotase: rudimentary.
* L-Selenocysteine <=> L-Alanine + Hydrogen selenide. L-Selenocysteine + Reduced acceptor <=> Hydrogen selenide + L-Alanine + Acceptor (R03599, EC 4.4.1.16). Catalysed by selenocysteine lyase: 124343500.
* Hydrogen selenide <=> Selenophosphoric acid. ATP + Hydrogen selenide + H2O <=> AMP + Selenophosphoric acid + Orthophosphate (R03595, EC 2.7.9.3). Catalysed by selenide, water dikinase: Sps1 (124326959).
* Selenophosphoric acid <=> L-Selenocysteinyl-tRNA(Sec). O-Phosphoseryl-tRNA(Sec) + Selenophosphoric acid + H2O <=> L-Selenocysteinyl-tRNA(Sec) + 2 Orthophosphate (R08224, EC 2.9.1.2). Catalysed by O-phospho-L-seryl-tRNASec:L-selenocysteinyl-tRNA synthase: 124319334, 124336673.
* Linoleate <=> Phosphatidylcholine. Phosphatidylcholine + H2O <=> 1-Acyl-sn-glycero-3-phosphocholine + Linoleate (R07064, EC 3.1.1.4). Catalysed by secretory phospholipase A2: 124335835, 124337145, 124341311, 124344232, 124349908, 124350797, 124350799; calcium-independent phospholipase A2: iPLA2-VIA.
* Glutaminyl-tRNA <=> L-Glutamine. ATP + L-Glutamine + tRNA(Gln) <=> AMP + Diphosphate + Glutaminyl-tRNA (R03652, EC 6.1.1.18). Catalysed by glutaminyl-tRNA synthetase: GlnRS (124336918).
* Aminoacetone <=> Methylglyoxal. Aminoacetone + H2O + Oxygen <=> Methylglyoxal + Ammonia + Hydrogen peroxide (R02529, EC 1.4.3.4). Catalysed by monoamine oxidase: 124343962.
* Tryparedoxin <=> Tryparedoxin disulfide. 2'-Deoxyribonucleoside diphosphate + Tryparedoxin disulfide + H2O <=> Ribonucleoside diphosphate + Tryparedoxin (R08363, EC 1.17.4.1). Catalysed by ribonucleoside-diphosphate reductase subunit M1: RnrL; ribonucleoside-diphosphate reductase subunit M2: RnrS.
* Protein lysine <=> Protein N6-methyl-L-lysine. Protein lysine + S-Adenosyl-L-methionine <=> Protein N6-methyl-L-lysine + S-Adenosyl-L-homocysteine (R03875, EC 2.1.1.354, 2.1.1.355, 2.1.1.356, 2.1.1.357, 2.1.1.359, 2.1.1.361, 2.1.1.367, 2.1.1.60). Catalysed by [histone H3]-lysine9 N-methyltransferase (ecotropic virus integration site 1 protein): 124329022; [histone H3]-lysine9 N-trimethyltransferase SUV39H: 124327512; [histone H3]-lysine4 N-trimethyltransferase SETD1: Set1 (124349407); [histone H3]-lysine36 N-trimethyltransferase: Set2 (124336714); [histone H3]-lysine4/36 N-trimethyltransferase SMYD: Smyd3 (124328943); [histone H4]-lysine20 N-methyltransferase SETD8: 124349030; [histone H3]-lysine27 N-trimethyltransferase EZH2: E(z) (124343142); calmodulin-lysine N-methyltransferase: 124344406.
* Protein N6-methyl-L-lysine <=> Protein N6,N6-dimethyl-L-lysine. S-Adenosyl-L-methionine + Protein N6-methyl-L-lysine <=> S-Adenosyl-L-homocysteine + Protein N6,N6-dimethyl-L-lysine (R04866, EC 2.1.1.354, 2.1.1.355, 2.1.1.356, 2.1.1.357, 2.1.1.359, 2.1.1.362, 2.1.1.60). Catalysed by [histone H3]-lysine9 N-trimethyltransferase SUV39H: 124327512; [histone H3]-lysine4 N-trimethyltransferase SETD1: Set1; [histone H3]-lysine36 N-trimethyltransferase: Set2; [histone H3]-lysine4/36 N-trimethyltransferase SMYD: Smyd3; [histone H4]-N-methyl-L-lysine20 N-methyltransferase: Hmt4-20 (124342260); [histone H3]-lysine27 N-trimethyltransferase EZH2: E(z); calmodulin-lysine N-methyltransferase: 124344406.
* Protein N6,N6-dimethyl-L-lysine <=> Protein N6,N6,N6-trimethyl-L-lysine. S-Adenosyl-L-methionine + Protein N6,N6-dimethyl-L-lysine <=> S-Adenosyl-L-homocysteine + Protein N6,N6,N6-trimethyl-L-lysine (R04867, EC 2.1.1.354, 2.1.1.355, 2.1.1.356, 2.1.1.359, 2.1.1.366, 2.1.1.60). Catalysed by [histone H3]-lysine9 N-trimethyltransferase SUV39H: 124327512; [histone H3]-N6,N6-dimethyl-lysine9 N-methyltransferase: 124312290, 124351093; [histone H3]-lysine4 N-trimethyltransferase SETD1: Set1; [histone H3]-lysine36 N-trimethyltransferase: Set2; [histone H3]-lysine4/36 N-trimethyltransferase SMYD: Smyd3; [histone H3]-lysine27 N-trimethyltransferase EZH2: E(z); calmodulin-lysine N-methyltransferase: 124344406.
* Glutaminyl-tRNA <=> L-Glutamyl-tRNA(Gln). Glutaminyl-tRNA + L-Glutamate + Orthophosphate + ADP <=> L-Glutamyl-tRNA(Gln) + L-Glutamine + ATP + H2O (R03905, EC 6.3.5.7). Catalysed by aspartyl-tRNA(Asn)/glutamyl-tRNA(Gln) amidotransferase subunit A: GatA (124314578); aspartyl-tRNA(Asn)/glutamyl-tRNA(Gln) amidotransferase subunit B: GatB (124350518); aspartyl-tRNA(Asn)/glutamyl-tRNA(Gln) amidotransferase subunit C: GatC (124352611).
* 3-Hydroxyisovaleryl-CoA <=> 3-Methylcrotonyl-CoA. 3-Hydroxyisovaleryl-CoA <=> 3-Methylcrotonyl-CoA + H2O (R04137, EC 4.2.1.17). Catalysed by enoyl-CoA hydratase: 124326408; enoyl-CoA hydratase / long-chain 3-hydroxyacyl-CoA dehydrogenase: Mtpalpha.
* 2-Acyl-1-alkyl-sn-glycero-3-phosphate <=> 1-Alkyl-2-acylglycerol. 2-Acyl-1-alkyl-sn-glycero-3-phosphate + H2O <=> 1-Alkyl-2-acylglycerol + Orthophosphate (R04162, EC 3.1.3.4). Catalysed by phospholipid phosphatase: 124314196, 124314203, 124340035, 124352558.
* Globoside <=> alpha-D-Galactosyl-(1->4)-beta-D-galactosyl-(1->4)-beta-D-glucosyl-(1<->1)-ceramide. alpha-D-Galactosyl-(1->4)-beta-D-galactosyl-(1->4)-beta-D-glucosyl-(1<->1)-ceramide + N-Acetyl-D-galactosamine <=> Globoside + H2O (R04184, EC 3.2.1.52). Catalysed by hexosaminidase: Hexo1, 124315892, 124316204, 124326236, 124343196.
* (2S,3S)-3-Hydroxy-2-methylbutanoyl-CoA <=> 2-Methylacetoacetyl-CoA. (2S,3S)-3-Hydroxy-2-methylbutanoyl-CoA + NAD+ <=> 2-Methylacetoacetyl-CoA + NADH + H+ (R04203, EC 1.1.1.178, 1.1.1.35). Catalysed by 3-hydroxyacyl-CoA dehydrogenase: 124336826; 3-hydroxyacyl-CoA dehydrogenase / 3-hydroxy-2-methylbutyryl-CoA dehydrogenase: scu (124341893).
* (2S,3S)-3-Hydroxy-2-methylbutanoyl-CoA <=> 2-Methylbut-2-enoyl-CoA. (2S,3S)-3-Hydroxy-2-methylbutanoyl-CoA <=> 2-Methylbut-2-enoyl-CoA + H2O (R04204, EC 4.2.1.17). Catalysed by enoyl-CoA hydratase: 124326408; enoyl-CoA hydratase / long-chain 3-hydroxyacyl-CoA dehydrogenase: Mtpalpha.
* 2-Methylbut-2-enoyl-CoA <=> (S)-2-Methylbutanoyl-CoA. (S)-2-Methylbutanoyl-CoA + Acceptor <=> 2-Methylbut-2-enoyl-CoA + Reduced acceptor (R03172, EC 1.3.8.1, 1.3.8.5, 1.3.8.7). Catalysed by butyryl-CoA dehydrogenase: Arc42; acyl-CoA dehydrogenase: 124325939, Mcad; short-chain 2-methylacyl-CoA dehydrogenase: 124315350.
* 2-Aminoethylphosphonate <=> CMP-2-aminoethylphosphonate. CTP + 2-Aminoethylphosphonate <=> Diphosphate + CMP-2-aminoethylphosphonate (R04247, EC 2.7.7.14). Catalysed by ethanolamine-phosphate cytidylyltransferase: Pect.
* CMP-2-aminoethylphosphonate <=> Diacylglyceryl-2-aminoethylphosphonate. CMP-2-aminoethylphosphonate + 1,2-Diacyl-sn-glycerol <=> CMP + Diacylglyceryl-2-aminoethylphosphonate (R04920, EC 2.7.8.1). Catalysed by ethanolaminephosphotransferase: 124311237; choline/ethanolamine phosphotransferase: bbc.
* O-1-Alk-1-enyl-2-acyl-sn-glycero-3-phosphoethanolamine <=> 1-Alkyl-2-acylglycerophosphoethanolamine. 1-Alkyl-2-acylglycerophosphoethanolamine + 2 Ferrocytochrome b5 + Oxygen + 2 H+ <=> O-1-Alk-1-enyl-2-acyl-sn-glycero-3-phosphoethanolamine + 2 Ferricytochrome b5 + 2 H2O (R04571, EC 1.14.19.77). Catalysed by plasmanylethanolamine desaturase: Kua (124337499).
* O-1-Alk-1-enyl-2-acyl-sn-glycero-3-phosphoethanolamine <=> 1-Alkenyl-2-acylglycerol. O-1-Alk-1-enyl-2-acyl-sn-glycero-3-phosphoethanolamine + CMP <=> 1-Alkenyl-2-acylglycerol + CDP-ethanolamine (R07384, EC 2.7.8.1). Catalysed by ethanolaminephosphotransferase: 124311237; choline/ethanolamine phosphotransferase: bbc.
* O-1-Alk-1-enyl-2-acyl-sn-glycero-3-phosphoethanolamine <=> 2-Acyl-1-(1-alkenyl)-sn-glycero-3-phosphate. O-1-Alk-1-enyl-2-acyl-sn-glycero-3-phosphoethanolamine + H2O <=> 2-Acyl-1-(1-alkenyl)-sn-glycero-3-phosphate + Ethanolamine (R07385, EC 3.1.4.4). Catalysed by phospholipase D1/2: Pld; phospholipase D3/4: 124310703.
* Phosphatidylinositol-3,4,5-trisphosphate <=> 1-Phosphatidyl-D-myo-inositol 4,5-bisphosphate. Phosphatidylinositol-3,4,5-trisphosphate + H2O <=> 1-Phosphatidyl-D-myo-inositol 4,5-bisphosphate + Orthophosphate (R04513, EC 3.1.3.67). Catalysed by phosphatidylinositol-3,4,5-trisphosphate 3-phosphatase and dual-specificity protein phosphatase PTEN: 124311062.
* Phosphatidylinositol-3,4,5-trisphosphate <=> 1-Phosphatidyl-D-myo-inositol 4,5-bisphosphate. ATP + 1-Phosphatidyl-D-myo-inositol 4,5-bisphosphate <=> ADP + Phosphatidylinositol-3,4,5-trisphosphate (R04545, EC 2.7.1.153). Catalysed by phosphatidylinositol-4,5-bisphosphate 3-kinase catalytic subunit alpha/beta/delta: 124342342, Pi3K92E (124343484).
* D-Galactosyl-N-acetyl-D-galactosaminyl-(N-acetylneuraminyl)-D-galactosyl-D-glucosylceramide <=> N-Acetyl-D-galactosaminyl-(N-acetylneuraminyl)-D-galactosyl-D-glucosylceramide. D-Galactosyl-N-acetyl-D-galactosaminyl-(N-acetylneuraminyl)-D-galactosyl-D-glucosylceramide + H2O <=> N-Acetyl-D-galactosaminyl-(N-acetylneuraminyl)-D-galactosyl-D-glucosylceramide + D-Galactose (R04633, EC 3.2.1.23). Catalysed by beta-galactosidase: 124333520.
* N-Acetyl-D-galactosaminyl-(N-acetylneuraminyl)-D-galactosyl-D-glucosylceramide <=> GM3. N-Acetyl-D-galactosaminyl-(N-acetylneuraminyl)-D-galactosyl-D-glucosylceramide + H2O <=> GM3 + N-Acetyl-D-galactosamine (R04586, EC 3.2.1.52). Catalysed by hexosaminidase: Hexo1, 124315892, 124316204, 124326236, 124343196.
* 5-Hydroxyindoleacetaldehyde <=> 5-Hydroxyindoleacetate. 5-Hydroxyindoleacetaldehyde + NAD+ + H2O <=> 5-Hydroxyindoleacetate + H+ + NADH (R04903, EC 1.2.1.3). Catalysed by aldehyde dehydrogenase (NAD+): 124326146, Aldh, 124348656, 124349347; aldehyde dehydrogenase family 9 member A1: 124344155; aldehyde dehydrogenase family 7 member A1: Aldh7A1.
* 5-Hydroxykynurenamine <=> 4,6-Dihydroxyquinoline. 5-Hydroxykynurenamine + H2O + Oxygen <=> 4,6-Dihydroxyquinoline + Ammonia + Hydrogen peroxide + H2O (R04908, EC 1.4.3.4). Catalysed by monoamine oxidase: 124343962.
* 5-Hydroxykynurenamine <=> 5-Hydroxykynurenine. 5-Hydroxykynurenamine + CO2 <=> 5-Hydroxykynurenine (R04909, EC 4.1.1.28). Catalysed by aromatic-L-amino-acid/L-tryptophan decarboxylase: 124320901, 124337572, 124343227.
* Se-Methyl-L-selenocysteine <=> Methaneselenol. Se-Methyl-L-selenocysteine + H2O <=> Pyruvate + Ammonia + Methaneselenol (R09366, EC 4.4.1.1, 4.4.1.13). Catalysed by kynurenine---oxoglutarate transaminase / cysteine-S-conjugate beta-lyase / glutamine---phenylpyruvate transaminase: 124311162, 124311200; cystathionine gamma-lyase: 124314130, 124314142.
* L-Selenocystathionine <=> Selenohomocysteine. L-Selenocystathionine + H2O <=> Selenohomocysteine + Ammonia + Pyruvate (R04941, EC 4.4.1.13). Catalysed by kynurenine---oxoglutarate transaminase / cysteine-S-conjugate beta-lyase / glutamine---phenylpyruvate transaminase: 124311162, 124311200.
* Selenohomocysteine <=> L-Selenomethionine. Selenohomocysteine + 5-Methyltetrahydropteroyltri-L-glutamate <=> L-Selenomethionine + Tetrahydropteroyltri-L-glutamate (R09365, EC 2.1.1.13). Catalysed by 5-methyltetrahydrofolate--homocysteine methyltransferase: 124340804.
* L-Selenomethionine <=> Methaneselenol. L-Selenomethionine + H2O <=> Methaneselenol + Ammonia + 2-Oxobutanoate (R04770, EC 4.4.1.1). Catalysed by cystathionine gamma-lyase: 124314130, 124314142.
* L-Selenomethionine <=> Selenomethionyl-tRNA(Met). ATP + L-Selenomethionine + tRNA(Met) <=> AMP + Diphosphate + Selenomethionyl-tRNA(Met) (R04773, EC 6.1.1.10). Catalysed by methionyl-tRNA synthetase: MetRS (124343596).
* D-Urobilinogen <=> Bilirubin beta-diglucuronide. Bilirubin beta-diglucuronide + 2 H2O + 3 Reduced acceptor <=> D-Urobilinogen + 2 D-Glucuronate + 3 Acceptor (R04979, EC 3.2.1.31). Catalysed by beta-glucuronidase: 124327506.
* GA1 <=> GA2. GA1 + H2O <=> GA2 + D-Galactose (R05112, EC 3.2.1.23). Catalysed by beta-galactosidase: 124333520.
* GA2 <=> Lactosylceramide. GA2 + H2O <=> Lactosylceramide + N-Acetyl-D-galactosamine (R03492, EC 3.2.1.52). Catalysed by hexosaminidase: Hexo1, 124315892, 124316204, 124326236, 124343196.
* trans-3-Chloroacrylic acid <=> trans-3-Chloroallyl aldehyde. trans-3-Chloroallyl aldehyde + H2O <=> trans-3-Chloroacrylic acid + 2 H+ (R05237, EC 1.2.1.3). Catalysed by aldehyde dehydrogenase (NAD+): 124326146, Aldh, 124348656, 124349347.
* trans-3-Chloroallyl aldehyde <=> trans-3-Chloro-2-propene-1-ol. trans-3-Chloro-2-propene-1-ol + NAD+ <=> trans-3-Chloroallyl aldehyde + NADH + H+ (R05233, EC 1.1.1.1). Catalysed by S-(hydroxymethyl)glutathione dehydrogenase / alcohol dehydrogenase: Fdh, 124349783.
* cis-3-Chloroacrylic acid <=> cis-3-Chloroallyl aldehyde. cis-3-Chloroallyl aldehyde + H2O <=> cis-3-Chloroacrylic acid + 2 H+ (R05238, EC 1.2.1.3). Catalysed by aldehyde dehydrogenase (NAD+): 124326146, Aldh, 124348656, 124349347.
* cis-3-Chloroallyl aldehyde <=> cis-3-Chloro-2-propene-1-ol. cis-3-Chloro-2-propene-1-ol + NAD+ <=> cis-3-Chloroallyl aldehyde + NADH + H+ (R05234, EC 1.1.1.1). Catalysed by S-(hydroxymethyl)glutathione dehydrogenase / alcohol dehydrogenase: Fdh, 124349783.
* Chloroacetic acid <=> Chloroacetaldehyde. Chloroacetaldehyde + NAD+ + H2O <=> Chloroacetic acid + NADH + H+ (R05286, EC 1.2.1.3). Catalysed by aldehyde dehydrogenase (NAD+): 124326146, Aldh, 124348656, 124349347.
* Reduced riboflavin <=> Riboflavin. Reduced riboflavin + NADP+ <=> Riboflavin + NADPH + H+ (R05707, EC 1.5.1.30). Catalysed by biliverdin reductase / flavin reductase: 124311410.
* 1-Phosphatidyl-1D-myo-inositol 3,5-bisphosphate <=> 1-Phosphatidyl-1D-myo-inositol 3-phosphate. ATP + 1-Phosphatidyl-1D-myo-inositol 3-phosphate <=> ADP + 1-Phosphatidyl-1D-myo-inositol 3,5-bisphosphate (R05802, EC 2.7.1.150). Catalysed by 1-phosphatidylinositol-3-phosphate 5-kinase: fab1 (124314588).
* Forssman antigen <=> Globoside. H2O + Forssman antigen <=> N-Acetyl-D-galactosamine + Globoside (R05966, EC 3.2.1.49). Catalysed by alpha-N-acetylgalactosaminidase: 124347915, 124349292.
* Globo-H <=> Galactosylgloboside. GDP-L-fucose + Galactosylgloboside <=> GDP + Globo-H (R05968, EC 2.4.1.69). Catalysed by galactoside 2-L-fucosyltransferase 1/2: 124328541, 124340530.
* L-Allothreonine <=> Glycine. L-Allothreonine <=> Glycine + Acetaldehyde (R06171, EC 4.1.2.48). Catalysed by threonine aldolase: 124327466.
* Gal-TypeIIA glycolipid <=> Type IIIH glycolipid. GDP-L-fucose + Gal-TypeIIA glycolipid <=> GDP + Type IIIH glycolipid (R06031, EC 2.4.1.69). Catalysed by galactoside 2-L-fucosyltransferase 1/2: 124328541, 124340530.
* 15(S)-HPETE <=> (15S)-15-Hydroxy-5,8,11-cis-13-trans-eicosatetraenoate. 2 Glutathione + 15(S)-HPETE <=> Glutathione disulfide + (15S)-15-Hydroxy-5,8,11-cis-13-trans-eicosatetraenoate + H2O (R07035, EC 1.11.1.12). Catalysed by phospholipid-hydroperoxide glutathione peroxidase: 124340674, 124340676.
* 1-(1-Alkenyl)-sn-glycero-3-phosphoethanolamine <=> O-1-Alk-1-enyl-2-acyl-sn-glycero-3-phosphoethanolamine. O-1-Alk-1-enyl-2-acyl-sn-glycero-3-phosphoethanolamine + H2O <=> 1-(1-Alkenyl)-sn-glycero-3-phosphoethanolamine + Carboxylate (R07379, EC 3.1.1.4). Catalysed by secretory phospholipase A2: 124335835, 124337145, 124341311, 124344232, 124349908, 124350797, 124350799; calcium-independent phospholipase A2: iPLA2-VIA.
* 1-(1-Alkenyl)-sn-glycero-3-phosphoethanolamine <=> 1-(1-Alkenyl)-sn-glycerol. 1-(1-Alkenyl)-sn-glycero-3-phosphoethanolamine + H2O <=> 1-(1-Alkenyl)-sn-glycerol + Ethanolamine phosphate (R07380, EC 3.1.4.-). Catalysed by ectonucleotide pyrophosphatase/phosphodiesterase family member 6: 124327519.
* 1-(1-Alkenyl)-sn-glycero-3-phosphoethanolamine <=> 1-(1-Alkenyl)-sn-glycero-3-phosphate. 1-(1-Alkenyl)-sn-glycero-3-phosphoethanolamine + H2O <=> 1-(1-Alkenyl)-sn-glycero-3-phosphate + Ethanolamine (R07388, EC 3.1.4.39). Catalysed by lysophospholipase D: 124338073.
* 9-cis-Retinol <=> 9-cis-Retinal. 9-cis-Retinol + NADP+ <=> 9-cis-Retinal + NADPH + H+ (R08383, EC 1.1.1.-). Catalysed by dehydrogenase/reductase SDR family member 4: 124314787, 124321278, 124321280, 124326412, 124326417, 124326420, 124340434; retinol dehydrogenase 12: 124314185, 124314467, 124326389, 124328950, 124342759, 124344198.
* N-Acetyl-D-galactosamine <=> N-Acetyl-alpha-D-galactosamine 1-phosphate. N-Acetyl-D-galactosamine + ATP <=> N-Acetyl-alpha-D-galactosamine 1-phosphate + ADP (R08967, EC 2.7.1.157). Catalysed by N-acetylgalactosamine kinase: 124315318.
* Prostaglandin F2alpha <=> Prostaglandin H2. Thioredoxin + Prostaglandin H2 <=> Thioredoxin disulfide + Prostaglandin F2alpha (R09506, EC 1.11.1.20). Catalysed by prostamide/prostaglandin F2alpha synthase: 124340562.
* FADH2 <=> FAD. FAD + NADPH + H+ <=> FADH2 + NADP+ (R09520, EC 1.5.1.30). Catalysed by biliverdin reductase / flavin reductase: 124311410.
* Phosphatidylinositol-3,4,5-trisphosphate <=> 1-Phosphatidyl-1D-myo-inositol 3,4-bisphosphate. Phosphatidylinositol-3,4,5-trisphosphate + H2O <=> 1-Phosphatidyl-1D-myo-inositol 3,4-bisphosphate + Orthophosphate (R09827, EC 3.1.3.36). Catalysed by inositol polyphosphate 5-phosphatase INPP5B/F: Ocrl; inositol polyphosphate 5-phosphatase INPP5E: INPP5E; synaptojanin: Synj.
* Leukotriene C4 <=> Leukotriene D4. Leukotriene C4 + H2O <=> Leukotriene D4 + L-Glutamate (R09875, EC 3.4.19.14). Catalysed by gamma-glutamyltranspeptidase / glutathione hydrolase / leukotriene-C4 hydrolase: 124321024, 124321025, 124321026, 124327118, 124333913, 124334022, 124351324.
* 2,3-Epoxymenaquinone <=> Menaquinol. 2,3-Epoxymenaquinone + Gla protein + H2O <=> Menaquinol + Gla protein precursor + CO2 + Oxygen (R09991, EC 4.1.1.90). Catalysed by vitamin K-dependent gamma-carboxylase: 124349512.
* 2,3-Epoxymenaquinone <=> Menaquinone. 2,3-Epoxymenaquinone + Dithiothreitol <=> Menaquinone + Oxidized dithiothreitol + H2O (R09992, EC 1.17.4.4). Catalysed by vitamin-K-epoxide reductase (warfarin-sensitive): Vkor.
* N-Acetylaspartylglutamylglutamate <=> N-Acetylaspartylglutamate. N-Acetylaspartylglutamylglutamate + H2O <=> N-Acetylaspartylglutamate + L-Glutamate (R10688, EC 3.4.17.21). Catalysed by glutamate carboxypeptidase II (folate hydrolase 1): 124345450.
* N-Acetylaspartylglutamate <=> N-Acetyl-L-aspartate. N-Acetylaspartylglutamate + H2O <=> N-Acetyl-L-aspartate + L-Glutamate (R10687, EC 3.4.17.21). Catalysed by glutamate carboxypeptidase II (folate hydrolase 1): 124345450.
* Very-long-chain (3R)-3-hydroxyacyl-CoA <=> Very-long-chain 3-oxoacyl-CoA. Very-long-chain (3R)-3-hydroxyacyl-CoA + NADP+ <=> Very-long-chain 3-oxoacyl-CoA + NADPH + H+ (R10826, EC 1.1.1.330). Catalysed by 17beta-estradiol 17-dehydrogenase / very-long-chain 3-oxoacyl-CoA reductase: 124313117, 124320595, 124320627, 124320697, 124320827, 124329011, 124329018, 124330255.
* Very-long-chain (3R)-3-hydroxyacyl-CoA <=> Very-long-chain trans-2,3-dehydroacyl-CoA. Very-long-chain (3R)-3-hydroxyacyl-CoA <=> Very-long-chain trans-2,3-dehydroacyl-CoA + H2O (R10827, EC 4.2.1.134). Catalysed by very-long-chain (3R)-3-hydroxyacyl-CoA dehydratase: Hacd2 (124338600), 124350954.
* 1-Phosphatidyl-1D-myo-inositol 3,5-bisphosphate <=> 1-Phosphatidyl-1D-myo-inositol 5-phosphate. 1-Phosphatidyl-1D-myo-inositol 3,5-bisphosphate + H2O <=> 1-Phosphatidyl-1D-myo-inositol 5-phosphate + Orthophosphate (R10928, EC 3.1.3.95). Catalysed by myotubularin-related protein 1/2: mtm (124316200); myotubularin-related protein 3/4: 124327501; myotubularin-related protein 6/7/8: Mtmr6 (124316161).
* 1-Phosphatidyl-1D-myo-inositol 5-phosphate <=> 1-Phosphatidyl-D-myo-inositol 4,5-bisphosphate. ATP + 1-Phosphatidyl-1D-myo-inositol 5-phosphate <=> ADP + 1-Phosphatidyl-D-myo-inositol 4,5-bisphosphate (R05803, EC 2.7.1.149). Catalysed by 1-phosphatidylinositol-5-phosphate 4-kinase: PIP4K (124335872).
* (S)-2-Aminobutanoate <=> 2-Oxobutanoate. (S)-2-Aminobutanoate + 2-Oxoglutarate <=> 2-Oxobutanoate + L-Glutamate (R10991, EC 2.6.1.42). Catalysed by branched-chain amino acid aminotransferase: 124351089.
* (S)-2-Aminobutanoate <=> 2-Oxobutanoate. L-Alanine + 2-Oxobutanoate <=> Pyruvate + (S)-2-Aminobutanoate (R10992, EC 2.6.1.44). Catalysed by alanine-glyoxylate transaminase / (R)-3-amino-2-methylpropionate-pyruvate transaminase: 124312112.
* (S)-2-Aminobutanoate <=> gamma-L-Glutamyl-L-2-aminobutyrate. ATP + L-Glutamate + (S)-2-Aminobutanoate <=> ADP + Orthophosphate + gamma-L-Glutamyl-L-2-aminobutyrate (R10993, EC 6.3.2.2). Catalysed by glutamate---cysteine ligase catalytic subunit: Gclc; glutamate---cysteine ligase regulatory subunit: Gclm.
* gamma-L-Glutamyl-L-2-aminobutyrate <=> Ophthalmate. ATP + gamma-L-Glutamyl-L-2-aminobutyrate + Glycine <=> ADP + Orthophosphate + Ophthalmate (R10994, EC 6.3.2.3). Catalysed by glutathione synthase: 124320345, 124344335.
* 1-Phosphatidyl-1D-myo-inositol 3,5-bisphosphate <=> 1-Phosphatidyl-1D-myo-inositol 3-phosphate. 1-Phosphatidyl-1D-myo-inositol 3,5-bisphosphate + H2O <=> 1-Phosphatidyl-1D-myo-inositol 3-phosphate + Orthophosphate (R12124, EC 3.1.3.-). Catalysed by phosphatidylinositol 3,5-bisphosphate 5-phosphatase: FIG4 (124321170).
* Polyprenol <=> Dolichol. Dolichol + NADP+ <=> Polyprenol + NADPH + H+ (R12299, EC 1.3.1.94). Catalysed by 3-oxo-5-alpha-steroid 4-dehydrogenase 3 / polyprenol reductase: 124344205.
* Dolichal <=> ditrans,polycis-Polyprenal. Dolichal + NADP+ <=> ditrans,polycis-Polyprenal + NADPH + H+ (R13444, EC 1.3.1.94). Catalysed by 3-oxo-5-alpha-steroid 4-dehydrogenase 3 / polyprenol reductase: 124344205.
* C22966 <=> C22967. C22966 + H2O <=> C22967 + Unsaturated fatty acid (R13395, EC 3.1.1.-). Catalysed by post-GPI attachment to proteins factor 3: PGAP3.
* Acyl-[acyl-carrier protein] + Malonyl-[acyl-carrier protein] <=> 3-Oxoacyl-[acyl-carrier protein] + CO2 + Acyl-carrier protein (R02768, EC 2.3.1.179). Catalysed by 3-oxoacyl-[acyl-carrier-protein] synthase II: 124327588.

## Other genes on the map
* RFeSP (124328762): cytochrome b-c1 complex subunit Rieske, mitochondrial-like [K00411; EC 7.1.1.8]
* Cyt-c1 (124314374): cytochrome c1, heme protein, mitochondrial-like [K00413]
* UQCR-C2 (124327463): cytochrome b-c1 complex subunit 2, mitochondrial-like [K00415]
* 124350136: cytochrome b-c1 complex subunit 6, mitochondrial-like isoform X1 [K00416]
* 124311518: cytochrome b-c1 complex subunit 7-like [K00417]
* UQCR-Q (124337571): cytochrome b-c1 complex subunit 8-like [K00418]
* 124336271: acyl-CoA Delta-9 desaturase-like [K00507; EC 1.14.19.1]
* 124336303: acyl-CoA Delta-9 desaturase-like [K00507; EC 1.14.19.1]
* 124336818: acyl-CoA Delta-9 desaturase-like [K00507; EC 1.14.19.1]
* 124341165: acyl-CoA desaturase-like isoform X1 [K00507; EC 1.14.19.1]
* Hsepi (124341667): D-glucuronyl C5-epimerase B-like [K01793; EC 5.1.3.17]
* ATPsynB (124313307): ATP synthase subunit b, mitochondrial-like [K02127]
* ATPsynC (124341414): ATP synthase lipid-binding protein, mitochondrial-like [K02128]
* 124312690: ATP synthase subunit e, mitochondrial-like [K02129]
* 124341442: ATP synthase subunit e, mitochondrial-like [K02129]
* ATPsynF (124343373): putative ATP synthase subunit f, mitochondrial [K02130]
* 124341437: ATP synthase-coupling factor 6, mitochondrial-like [K02131]
* blw (124348659): ATP synthase subunit alpha, mitochondrial-like [K02132]
* ATPsynbeta (124343224): ATP synthase subunit beta, mitochondrial [K02133; EC 7.1.2.2]
* ATPsyndelta (124350095): ATP synthase subunit delta, mitochondrial-like [K02134]
* 124313362: ATP synthase subunit O, mitochondrial-like [K02137]
* 124343424: ATP synthase subunit O, mitochondrial-like [K02137]
* 124348676: ATP synthase subunit O, mitochondrial-like [K02137]
* 124338346: ATP synthase subunit d, mitochondrial-like [K02138]
* 124336537: ATP synthase subunit g, mitochondrial-like [K02140]
* 124343200: V-type proton ATPase catalytic subunit A [K02145; EC 7.1.2.2]
* VhaAC39-1 (124343293): V-type proton ATPase subunit d 1 [K02146]
* Vha55 (124348975): V-type proton ATPase subunit B [K02147]
* Vha44 (124343278): V-type proton ATPase subunit C-like [K02148]
* 124336424: V-type proton ATPase subunit D-like [K02149]
* 124336427: V-type proton ATPase subunit D-like [K02149]
* 124336428: V-type proton ATPase subunit D-like [K02149]
* Vha26 (124337152): V-type proton ATPase subunit E-like [K02150]
* Vha14-1 (124316592): V-type proton ATPase subunit F-like [K02151]
* Vha13 (124325324): V-type proton ATPase subunit G-like [K02152]
* 124314895: V-type proton ATPase subunit e 1-like [K02153]
* 124336070: V-type proton ATPase 116 kDa subunit a1-like [K02154]
* Vha100-1 (124343974): V-type proton ATPase 116 kDa subunit a1-like isoform X1 [K02154]
* 124348598: V-type proton ATPase 16 kDa proteolipid subunit [K02155]
* Cox11 (124320843): cytochrome c oxidase assembly protein COX11, mitochondrial-like [K02258]
* 124314260: cytochrome c oxidase subunit 4 isoform 1, mitochondrial-like [K02263]
* COX5A (124350109): cytochrome c oxidase subunit 5A, mitochondrial-like [K02264]
* 124341422: cytochrome c oxidase subunit 5B, mitochondrial-like [K02265]
* levy (124326654): cytochrome c oxidase subunit 6A1, mitochondrial-like [K02266]
* COX6B (124311539): cytochrome c oxidase subunit 6B1-like [K02267]
* 124326590: fucose mutarotase-like [K02431; EC 5.1.3.29]
* Oscillin (124337132): glucosamine-6-phosphate isomerase-like isoform X1 [K02564; EC 3.5.99.6]
* sfl (124338013): bifunctional heparan sulfate N-deacetylase/N-sulfotransferase-like [K02577; EC 3.5.1.-, 2.8.2.8]
* 124314083: acetyl-coenzyme A transporter 1-like [K03372; EC 2.3.1.-]
* VhaPPA1-1 (124343780): V-type proton ATPase 21 kDa proteolipid subunit-like [K03661]
* 124349695: V-type proton ATPase subunit S1-like [K03662]
* ND-18 (124336964): NADH dehydrogenase [ubiquinone] iron-sulfur protein 4, mitochondrial-like isoform X1 [K03937]
* ND-13A (124314375): NADH dehydrogenase [ubiquinone] iron-sulfur protein 6, mitochondrial-like [K03939]
* ND-B8 (124314299): NADH dehydrogenase [ubiquinone] 1 alpha subcomplex subunit 2-like [K03946]
* ND-MLRQ (124320750): cytochrome c oxidase subunit NDUFA4-like [K03948]
* ND-13B (124327446): NADH dehydrogenase [ubiquinone] 1 alpha subcomplex subunit 5-like [K03949]
* ND-B14 (124337987): NADH dehydrogenase [ubiquinone] 1 alpha subcomplex subunit 6-like [K03950]
* 124342363: NADH dehydrogenase [ubiquinone] 1 alpha subcomplex subunit 7-like [K03951]
* ND-19 (124337494): NADH dehydrogenase [ubiquinone] 1 alpha subcomplex subunit 8-like [K03952]
* ND-39 (124341156): NADH dehydrogenase [ubiquinone] 1 alpha subcomplex subunit 9, mitochondrial-like [K03953]
* ND-42 (124340526): NADH dehydrogenase [ubiquinone] 1 alpha subcomplex subunit 10, mitochondrial-like [K03954]
* ND-ACP (124343359): acyl carrier protein, mitochondrial-like [K03955]
* 124349863: NADH dehydrogenase [ubiquinone] 1 beta subcomplex subunit 2, mitochondrial-like [K03958]
* ND-B12 (124336735): NADH dehydrogenase [ubiquinone] 1 beta subcomplex subunit 3-like [K03959]
* ND-B15 (124311163): uncharacterized protein LOC124311163 [K03960]
* ND-SGDH (124350036): NADH dehydrogenase [ubiquinone] 1 beta subcomplex subunit 5, mitochondrial-like isoform X1 [K03961]
* ND-B17 (124337079): uncharacterized protein LOC124337079 [K03962]
* ND-B18 (124335933): NADH dehydrogenase [ubiquinone] 1 beta subcomplex subunit 7-like [K03963]
* ND-ASHI (124311453): NADH dehydrogenase [ubiquinone] 1 beta subcomplex subunit 8, mitochondrial-like [K03964]
* ND-B22 (124341399): NADH dehydrogenase [ubiquinone] 1 beta subcomplex subunit 9-like [K03965]
* ND-PDSW (124341380): NADH dehydrogenase [ubiquinone] 1 beta subcomplex subunit 10-like [K03966]
* ND-B14.5B (124341723): NADH dehydrogenase [ubiquinone] 1 subunit C2-like [K03968]
* GAA1 (124311049): glycosylphosphatidylinositol anchor attachment 1 protein-like [K05289]
* 124314603: putative GPI-anchor transamidase [K05290]
* PIG-T (124336142): GPI transamidase component PIG-T-like [K05292]
* PIG-U (124326224): phosphatidylinositol glycan anchor biosynthesis class U protein-like [K05293]
* 124342271: cytochrome c-2 [K08738]
* 124326380: galactosylgalactosylxylosylprotein 3-beta-glucuronosyltransferase S-like [K10157; EC 2.4.1.135]
* NP15.6 (124316569): uncharacterized protein LOC124316569 [K11351]
* ND-B17.2 (124341401): probable NADH dehydrogenase [ubiquinone] 1 alpha subcomplex subunit 12 [K11352]
* ND-B16.6 (124312183): NADH dehydrogenase [ubiquinone] 1 alpha subcomplex subunit 13-like [K11353]
* 124344069: dihydrolipoyllysine-residue acetyltransferase component of pyruvate dehydrogenase complex-like [K13997]
* 124315219: cytochrome P450 307a1-like [K14939]
* 124314693: 6-phosphofructo-2-kinase/fructose-2, 6-bisphosphatase 1-like isoform X1 [K19029; EC 2.7.1.105, 3.1.3.46]
* 124348935: 6-phosphofructo-2-kinase/fructose-2, 6-bisphosphatase-like isoform X1 [K19029; EC 2.7.1.105, 3.1.3.46]
* 124311096: tyrosine decarboxylase-like [K22329; EC 4.1.1.25]
* 124348806: tyrosine decarboxylase-like [K22329; EC 4.1.1.25]

## Modules complete in this genome
* Serine biosynthesis, glycerate-3P => serine (M00020)
* GABA (gamma-Aminobutyrate) shunt (M00027)
* C10-C20 isoprenoid biosynthesis, non-plant eukaryotes (M00367)
* Methionine degradation (M00035)
* Ubiquinone biosynthesis, eukaryotes, 4-hydroxybenzoate + polyprenyl-PP => ubiquinone (M00128)
* Pyrimidine degradation, uracil => beta-alanine, thymine => 3-aminoisobutanoate (M00046)
* Adenine ribonucleotide biosynthesis, IMP => ADP,ATP (M00049)
* Guanine ribonucleotide biosynthesis, IMP => GDP,GTP (M00050)
* Pyrimidine ribonucleotide biosynthesis, UMP => UDP/UTP,CDP/CTP (M00052)
* Inositol phosphate metabolism, PI=> PIP2 => Ins(1,4,5)P3 => Ins(1,3,4,5)P4 (M00130)
* Polyamine biosynthesis, arginine => ornithine => putrescine (M00134)
* Lysine degradation, lysine => saccharopine => acetoacetyl-CoA (M00032)
* Deoxyribonucleotide biosynthesis, ADP/GDP/CDP/UDP => dATP/dGTP/dCTP/dUTP (M00053)
* Methionine salvage pathway (M00034)
* Leucine degradation, leucine => acetoacetate + acetyl-CoA (M00036)
* beta-Oxidation, acyl-CoA synthesis (M00086)
* GABA biosynthesis, eukaryotes, putrescine => GABA (M00135)
* C1-unit interconversion, eukaryotes (M00141)
* Glycosaminoglycan biosynthesis, chondroitin sulfate backbone (M00058)
* Glycosaminoglycan biosynthesis, heparan sulfate backbone (M00059)
* Cysteine biosynthesis, homocysteine + serine => cysteine (M00338)
* Tryptophan metabolism, tryptophan => kynurenine => 2-aminomuconate (M00038)
* Tyrosine degradation, tyrosine => homogentisate (M00044)
* Histidine degradation, histidine => N-formiminoglutamate => glutamate (M00045)
* Succinate dehydrogenase (ubiquinone) (M00148)
* Citrate cycle, first carbon oxidation, oxaloacetate => 2-oxoglutarate (M00010)
* Citrate cycle, second carbon oxidation, 2-oxoglutarate => oxaloacetate (M00011)
* Glycolysis, core module involving three-carbon compounds (M00002)
* Gluconeogenesis, oxaloacetate => fructose-6P (M00003)
* Pentose phosphate pathway (Pentose phosphate cycle) (M00004)
* PRPP biosynthesis, ribose-5P => PRPP (M00005)
* Pentose phosphate pathway, oxidative phase, glucose-6P => ribulose-5P (M00006)
* Glycolysis (Embden-Meyerhof pathway), glucose => pyruvate (M00001)
* Glutathione biosynthesis, glutamate => glutathione (M00118)
* Fatty acid elongation in endoplasmic reticulum (M00415)
* Pentose phosphate pathway, non-oxidative phase, fructose-6P => ribose-5P (M00007)
* Citrate cycle (TCA cycle, Krebs cycle) (M00009)
* Proline biosynthesis, glutamate => proline (M00015)
* Coenzyme A biosynthesis, pantothenate => CoA (M00120)
* Acylglycerol degradation (M00098)
* Sphingosine biosynthesis (M00099)
* Sphingosine degradation (M00100)
* Propanoyl-CoA metabolism, propanoyl-CoA => succinyl-CoA (M00741)
* Purine degradation, xanthine => urea (M00546)
* UDP-Glc biosynthesis, Glc => UDP-Glc (M00549)
* Glycine cleavage system (M00621)
* Galactose degradation, Leloir pathway, galactose => alpha-D-glucose-1P (M00632)
* UDP-Gal biosynthesis, Gal => UDP-Gal (M00554)
* N-glycosylation by oligosaccharyltransferase (M00072)
* N-glycan precursor trimming (M00073)
* Pyruvate oxidation, pyruvate => acetyl-CoA (M00307)
* Fatty acid elongation in mitochondria (M00085)
* beta-Oxidation (M00087)
* Triacylglycerol biosynthesis (M00089)
* Phosphatidylcholine (PC) biosynthesis, choline => PC (M00090)
* Phosphatidylethanolamine (PE) biosynthesis, ethanolamine => PE (M00092)
* Ceramide biosynthesis (M00094)
* beta-Oxidation, peroxisome, VLCFA (M00861)
* Heme biosynthesis, animals and fungi, glycine => heme (M00868)
* Tetrahydrobiopterin biosynthesis, GTP => BH4 (M00842)
* Glycogen degradation, glycogen => glucose-6P (M00855)
* Glycogen biosynthesis, glucose-1P => glycogen/starch (M00854)
* Lipoic acid biosynthesis, eukaryotes, octanoyl-ACP => dihydrolipoyl-H (M00882)
* Lipoic acid biosynthesis, animals and bacteria, octanoyl-ACP => dihydrolipoyl-H => dihydrolipoyl-E2 (M00883)
* Molybdenum cofactor biosynthesis, GTP => molybdenum cofactor (M00880)
* UDP-GlcNAc biosynthesis, eukaryotes, Fru-6P => UDP-GlcNAc (M00892)
* Pyrimidine deoxyribonucleotide biosynthesis, UDP => dTTP (M00938)
* Proline degradation, proline => glutamate (M00970)
* Proline metabolism (M00972)
* Guanine ribonucleotide degradation, GMP => Urate (M00959)
* Adenine ribonucleotide degradation, AMP => Urate (M00958)
* GDP-L-Fuc biosynthesis, GDP-Man => GDP-L-Fuc (M01016)
* Molting hormone biosynthesis, insects, 2,22,25-trideoxyecdysone => ecdysone => 20-hydroxyecdysone (M01013)
* UDP-GlcNAc biosynthesis, GlcNAc => UDP-GlcNAc (M01003)
* GDP-Man biosynthesis, Man => GDP-Man (M01015)
* GDP-L-Fuc biosynthesis, L-Fuc => GDP-L-Fuc (M01001)
* GDP-Man biosynthesis, Fru-6P => GDP-Man (M01000)

## Related pathways
* Glycolysis / Gluconeogenesis; Citrate cycle (TCA cycle); Pentose phosphate pathway; Pentose and glucuronate interconversions; Fructose and mannose metabolism; Galactose metabolism; Ascorbate and aldarate metabolism; Fatty acid biosynthesis; Fatty acid elongation; Fatty acid degradation; Steroid biosynthesis; Ubiquinone and other terpenoid-quinone biosynthesis; Oxidative phosphorylation; Arginine biosynthesis; Purine metabolism; Caffeine metabolism; Pyrimidine metabolism; Alanine, aspartate and glutamate metabolism; Glycine, serine and threonine metabolism; Cysteine and methionine metabolism; Valine, leucine and isoleucine degradation; Valine, leucine and isoleucine biosynthesis; Lysine biosynthesis; Lysine degradation; Arginine and proline metabolism; Histidine metabolism; Tyrosine metabolism; Phenylalanine metabolism; Tryptophan metabolism; Phenylalanine, tyrosine and tryptophan biosynthesis; beta-Alanine metabolism; Taurine and hypotaurine metabolism; Phosphonate and phosphinate metabolism; Selenocompound metabolism; D-Amino acid metabolism; Glutathione metabolism; Starch and sucrose metabolism; N-Glycan biosynthesis; Other glycan degradation; Mucin type O-glycan biosynthesis; Various types of N-glycan biosynthesis; Other types of O-glycan biosynthesis; Mannose type O-glycan biosynthesis; Amino sugar and nucleotide sugar metabolism; Glycosaminoglycan degradation; Glycosaminoglycan biosynthesis - chondroitin sulfate / dermatan sulfate; Glycosaminoglycan biosynthesis - keratan sulfate; Glycosaminoglycan biosynthesis - heparan sulfate / heparin; Glycerolipid metabolism; Inositol phosphate metabolism; Glycosylphosphatidylinositol (GPI)-anchor biosynthesis; Glycerophospholipid metabolism; Ether lipid metabolism; Arachidonic acid metabolism; alpha-Linolenic acid metabolism; Sphingolipid metabolism; Glycosphingolipid biosynthesis - lacto and neolacto series; Glycosphingolipid biosynthesis - globo and isoglobo series; Glycosphingolipid biosynthesis - ganglio series; Pyruvate metabolism; Glyoxylate and dicarboxylate metabolism; Propanoate metabolism; Butanoate metabolism; One carbon pool by folate; Thiamine metabolism; Riboflavin metabolism; Vitamin B6 metabolism; Nicotinate and nicotinamide metabolism; Pantothenate and CoA biosynthesis; Biotin metabolism; Lipoic acid metabolism; Folate biosynthesis; Retinol metabolism; Porphyrin metabolism; Terpenoid backbone biosynthesis; Nitrogen metabolism; Sulfur metabolism; Metabolism of xenobiotics by cytochrome P450; Insect hormone biosynthesis; Drug metabolism - cytochrome P450; Drug metabolism - other enzymes; Biosynthesis of unsaturated fatty acids
